De Novo Triacylglycerol Biosynthesis TG(8:0/13:0/i-12:0) (SMP0106381, PW107422)

Organism: Rattus norvegicus
Category: Metabolic

Description
A triglyceride (TG, triacylglycerol, TAG, or triacylglyceride) is an ester derived from glycerol and three fatty acids. Triglycerides are the main constituents of body fat in humans and other animals, as well as vegetable fat. They are also present in the blood to enable the bidirectional transference of adipose fat and blood glucose from the liver, and are a major component of human skin oils (Wikipedia). De novo biosynthesis of triglycerides is also known as the phosphatidic acid pathway, and it is mainly associated with the liver and adipose tissue. All membrane-localized enzymes are coloured dark green in the image. First, dihydroxyacetone phosphate (or glycerone phosphate) from glycolysis is used by the cytosolic enzyme glycerol-3-phosphate dehydrogenase [NAD(+)] to synthesize sn-glycerol 3-phosphate. Second, the mitochondrial outer membrane enzyme glycerol-3-phosphate acyltransferase esterifies an acyl-group to the sn-1 position of sn-glycerol 3-phosphate to form 1-acyl-sn-glycerol 3-phosphate (lysophosphatidic acid or LPA). The next three steps are localized to the endoplasmic reticulum membrane. The enzyme 1-acyl-sn-glycerol-3-phosphate acyltransferase converts LPA into phosphatidic acid (1,2-diacyl-sn-glycerol 3-phosphate) by esterifying an acyl-group to the sn-2 position of the glycerol backbone. Next, magnesium-dependent phosphatidate phosphatase catalyzes the conversion of phosphatidic acid into diacylglycerol. Last, the enzyme diacylglycerol O-acyltransferase synthesizes triacylglycerol from diacylglycerol and a fatty acyl-CoA.

Reactions and transport
1. NADH + Dihydroxyacetone phosphate + Hydrogen Ion => NAD + Glycerol 3-phosphate; catalysed by Glycerol-3-phosphate dehydrogenase [NAD(+)], cytoplasmic (Gpd1l)
2. Octanoyl-CoA + Glycerol 3-phosphate => Coenzyme A + LPA(8:0/0:0); catalysed by Glycerol-3-phosphate acyltransferase 2, mitochondrial (Gpat2)
3. Transport: LPA(8:0/0:0) [Mitochondrial Outer Membrane] => LPA(8:0/0:0) [Endoplasmic Reticulum Membrane]
4. LPA(8:0/0:0) + Tridecanoyl-CoA => Coenzyme A + PA(8:0/13:0); catalysed by 1-acylglycerol-3-phosphate O-acyltransferase 1
5. Water + PA(8:0/13:0) => DG(8:0/13:0/0:0) + Phosphate; catalysed by Lipin 2
6. DG(8:0/13:0/0:0) + Isododecanoyl-CoA => Coenzyme A + TG(8:0/13:0/i-12:0); catalysed by Diacylglycerol O-acyltransferase (Dgat1)

Linked pathways
Glycolysis via Dihydroxyacetone phosphate

Proteins
Glycerol-3-phosphate dehydrogenase [NAD(+)] (Gpd1l, D3ZAP9); Glycerol-3-phosphate acyltransferase 2, mitochondrial (Gpat2, D3ZI76); 1-acylglycerol-3-phosphate O-acyltransferase 1; Lipin 2; Diacylglycerol O-acyltransferase 1 (Dgat1, Q9ERM3)

Metabolites
Coenzyme A; DG(8:0/13:0/0:0); Dihydroxyacetone phosphate; Glycerol 3-phosphate; Hydrogen Ion; Isododecanoyl-CoA; LPA(8:0/0:0); NAD; NADH; Octanoyl-CoA; PA(8:0/13:0); Phosphate; TG(8:0/13:0/i-12:0); Tridecanoyl-CoA; Water